Model Exported from COBRA Toolbox (emilpaulitz/PCM): MetaCyc:geranylgeranyl diphosphate biosynthesis
Organism: an organism or community that the file does not name
20 reactions and 9 genes.

reaction | equation | compartment | EC | gene rule | PMID
geranylgeranyl pyrophosphate synthetase d0 | [PR0101] Isopentenyl_diphosphate + [PR010301] trans_trans-Farnesyl_diphosphate + 7.83232 prot_G00435 → Diphosphate, Pyrophosphate + Geranylgeranyl_diphosphate | chloroplast | 2.5.1.29 | ATBay_0_2G18720 | -
geranylgeranyl_pyrophosphate_synthetase_d0 (reversible) | Diphosphate, Pyrophosphate + Geranylgeranyl_diphosphate + 7.83232 prot_G00435 → [PR0101] Isopentenyl_diphosphate + [PR010301] trans_trans-Farnesyl_diphosphate | chloroplast | 2.5.1.29 | ATBay_0_2G18720 | -
geranylgeranyl pyrophosphate synthetase d0 | [PR0101] Isopentenyl_diphosphate + [PR010301] trans_trans-Farnesyl_diphosphate + 8.45076 prot_G01018 + 7.40581 prot_G01061 → Diphosphate, Pyrophosphate + Geranylgeranyl_diphosphate | chloroplast | 2.5.1.29 | ATBay_0_4G43810 and ATBay_0_4G45440 | -
geranylgeranyl_pyrophosphate_synthetase_d0 (reversible) | Diphosphate, Pyrophosphate + Geranylgeranyl_diphosphate + 8.45076 prot_G01018 + 7.40581 prot_G01061 → [PR0101] Isopentenyl_diphosphate + [PR010301] trans_trans-Farnesyl_diphosphate | chloroplast | 2.5.1.29 | ATBay_0_4G43810 and ATBay_0_4G45440 | -
geranylgeranyl pyrophosphate synthetase d0 | [PR0101] Isopentenyl_diphosphate + [PR010301] trans_trans-Farnesyl_diphosphate + 8.14596 prot_G00851 → Diphosphate, Pyrophosphate + Geranylgeranyl_diphosphate | chloroplast | 2.5.1.29 | ATBay_0_3G23630 | -
geranylgeranyl_pyrophosphate_synthetase_d0 (reversible) | Diphosphate, Pyrophosphate + Geranylgeranyl_diphosphate + 8.14596 prot_G00851 → [PR0101] Isopentenyl_diphosphate + [PR010301] trans_trans-Farnesyl_diphosphate | chloroplast | 2.5.1.29 | ATBay_0_3G23630 | -
geranylgeranyl pyrophosphate synthetase d0 | [PR0101] Isopentenyl_diphosphate + [PR010301] trans_trans-Farnesyl_diphosphate + 8.12197 prot_G00880 → Diphosphate, Pyrophosphate + Geranylgeranyl_diphosphate | chloroplast | 2.5.1.29 | ATBay_0_3G23660 | -
geranylgeranyl_pyrophosphate_synthetase_d0 (reversible) | Diphosphate, Pyrophosphate + Geranylgeranyl_diphosphate + 8.12197 prot_G00880 → [PR0101] Isopentenyl_diphosphate + [PR010301] trans_trans-Farnesyl_diphosphate | chloroplast | 2.5.1.29 | ATBay_0_3G23660 | -
geranylgeranyl pyrophosphate synthetase d0 | [PR0101] Isopentenyl_diphosphate + [PR010301] trans_trans-Farnesyl_diphosphate + 8.1649 prot_G00909 → Diphosphate, Pyrophosphate + Geranylgeranyl_diphosphate | chloroplast | 2.5.1.29 | ATBay_0_3G23680 | -
geranylgeranyl_pyrophosphate_synthetase_d0 (reversible) | Diphosphate, Pyrophosphate + Geranylgeranyl_diphosphate + 8.1649 prot_G00909 → [PR0101] Isopentenyl_diphosphate + [PR010301] trans_trans-Farnesyl_diphosphate | chloroplast | 2.5.1.29 | ATBay_0_3G23680 | -
geranylgeranyl pyrophosphate synthetase d0 | [PR0101] Isopentenyl_diphosphate + [PR010301] trans_trans-Farnesyl_diphosphate + 8.05758 prot_G00718 → Diphosphate, Pyrophosphate + Geranylgeranyl_diphosphate | chloroplast | 2.5.1.29 | ATBay_0_3G38370 | -
geranylgeranyl_pyrophosphate_synthetase_d0 (reversible) | Diphosphate, Pyrophosphate + Geranylgeranyl_diphosphate + 8.05758 prot_G00718 → [PR0101] Isopentenyl_diphosphate + [PR010301] trans_trans-Farnesyl_diphosphate | chloroplast | 2.5.1.29 | ATBay_0_3G38370 | -
geranylgeranyl pyrophosphate synthetase d0 | [PR0101] Isopentenyl_diphosphate + [PR010301] trans_trans-Farnesyl_diphosphate + 8.45076 prot_G01018 → Diphosphate, Pyrophosphate + Geranylgeranyl_diphosphate | chloroplast | 2.5.1.29 | ATBay_0_4G43810 | -
geranylgeranyl_pyrophosphate_synthetase_d0 (reversible) | Diphosphate, Pyrophosphate + Geranylgeranyl_diphosphate + 8.45076 prot_G01018 → [PR0101] Isopentenyl_diphosphate + [PR010301] trans_trans-Farnesyl_diphosphate | chloroplast | 2.5.1.29 | ATBay_0_4G43810 | -
geranylgeranyl pyrophosphate synthetase d0 | [PR0101] Isopentenyl_diphosphate + [PR010301] trans_trans-Farnesyl_diphosphate + 11.6275 prot_Q76FS5 → Diphosphate, Pyrophosphate + Geranylgeranyl_diphosphate | chloroplast | 2.5.1.29 | At1g17050 | -
geranylgeranyl_pyrophosphate_synthetase_d0 (reversible) | Diphosphate, Pyrophosphate + Geranylgeranyl_diphosphate + 11.6275 prot_Q76FS5 → [PR0101] Isopentenyl_diphosphate + [PR010301] trans_trans-Farnesyl_diphosphate | chloroplast | 2.5.1.29 | At1g17050 | -
geranylgeranyl pyrophosphate synthetase d0 | [PR0101] Isopentenyl_diphosphate + [PR010301] trans_trans-Farnesyl_diphosphate + 11.2293 prot_Q8S948 → Diphosphate, Pyrophosphate + Geranylgeranyl_diphosphate | chloroplast | 2.5.1.29 | At1g78510 | -
geranylgeranyl_pyrophosphate_synthetase_d0 (reversible) | Diphosphate, Pyrophosphate + Geranylgeranyl_diphosphate + 11.2293 prot_Q8S948 → [PR0101] Isopentenyl_diphosphate + [PR010301] trans_trans-Farnesyl_diphosphate | chloroplast | 2.5.1.29 | At1g78510 | -
geranylgeranyl pyrophosphate synthetase d0 | [PR0101] Isopentenyl_diphosphate + [PR010301] trans_trans-Farnesyl_diphosphate + 7.83232 prot_G00435 + 7.40581 prot_G01061 → Diphosphate, Pyrophosphate + Geranylgeranyl_diphosphate | chloroplast | 2.5.1.29 | ATBay_0_2G18720 and ATBay_0_4G45440 | -
geranylgeranyl_pyrophosphate_synthetase_d0 (reversible) | Diphosphate, Pyrophosphate + Geranylgeranyl_diphosphate + 7.83232 prot_G00435 + 7.40581 prot_G01061 → [PR0101] Isopentenyl_diphosphate + [PR010301] trans_trans-Farnesyl_diphosphate | chloroplast | 2.5.1.29 | ATBay_0_2G18720 and ATBay_0_4G45440 | -